Phosphonate and phosphinate metabolism - Amedibacterium intestinale 9CBEGH2
KEGG pathway absi00440
Organism: Amedibacterium intestinale 9CBEGH2 (Prokaryotes > Bacteria > other Bacillota > Amedibacterium)
The steps and any description are KEGG's general ones. This genome's genes are matched to them by orthology.
Class: Metabolism > Metabolism of other amino acids

Reactions
- Methylphosphonate => alpha-D-Ribose 1-methylphosphonate 5-triphosphate. ATP + Methylphosphonate <=> alpha-D-Ribose 1-methylphosphonate 5-triphosphate + Adenine (R10185, EC 2.7.8.37). Catalysed by alpha-D-ribose 1-methylphosphonate 5-triphosphate synthase subunit PhnL: phnL (A9CBEGH2_23410); alpha-D-ribose 1-methylphosphonate 5-triphosphate synthase subunit PhnI: phnI (A9CBEGH2_23360); alpha-D-ribose 1-methylphosphonate 5-triphosphate synthase subunit PhnH: phnH (A9CBEGH2_23350); alpha-D-ribose 1-methylphosphonate 5-triphosphate synthase subunit PhnG: A9CBEGH2_23340.
- alpha-D-Ribose 1-methylphosphonate 5-triphosphate => alpha-D-Ribose 1-methylphosphonate 5-phosphate. alpha-D-Ribose 1-methylphosphonate 5-triphosphate + H2O <=> alpha-D-Ribose 1-methylphosphonate 5-phosphate + Diphosphate (R10186, EC 3.6.1.63). Catalysed by alpha-D-ribose 1-methylphosphonate 5-triphosphate diphosphatase: phnM (A9CBEGH2_23390).
- alpha-D-Ribose 1-methylphosphonate 5-phosphate => Methane + alpha-D-Ribose 1,2-cyclic phosphate 5-phosphate. alpha-D-Ribose 1-methylphosphonate 5-phosphate + S-Adenosyl-L-methionine + Reduced acceptor <=> alpha-D-Ribose 1,2-cyclic phosphate 5-phosphate + Methane + L-Methionine + 5'-Deoxyadenosine + Acceptor (R10204, EC 4.7.1.1). Catalysed by alpha-D-ribose 1-methylphosphonate 5-phosphate C-P lyase: phnJ (A9CBEGH2_23370).
- alpha-D-Ribose 1,2-cyclic phosphate 5-phosphate => D-Ribose 2,5-bisphosphate. alpha-D-Ribose 1,2-cyclic phosphate 5-phosphate + H2O <=> D-Ribose 2,5-bisphosphate (R10972, EC 3.1.4.57). Catalysed by phosphoribosyl 1,2-cyclic phosphate 1,2-diphosphodiesterase: A9CBEGH2_23420.
- D-Ribose 2,5-bisphosphate => D-Ribose 5-phosphate. D-Ribose 2,5-bisphosphate + H2O <=> D-Ribose 5-phosphate + Orthophosphate (R10973, EC 3.1.4.57). Catalysed by phosphoribosyl 1,2-cyclic phosphate 1,2-diphosphodiesterase: A9CBEGH2_23420.
